One subsystem of Parageobacillus_toebii_MAG_03__testmultiplegenomes_RAST_fbamodel_SEED_model (TheMEMOLab/SalmonMicrobialGenomeAtlas_SMGA), a genome-scale metabolic model of Parageobacillus toebii: 3 reactions and 3 genes.
The model file names no subsystems; reactions are grouped by the subsystem or pathway that their identifiers have in BiGG, VMH, KEGG or MetaCyc, so a group may be only a fragment of its pathway.

1. UTP:alpha-D-glucose-1-phosphate uridylyltransferase, EC 2.7.7.9
   UTP + Glucose-1-phosphate -> PPi + UDP-glucose  (cytosol_0)
   Genes: Parageobacillus_toebii_MAG_03__testmultiplegenomes.RAST.CDS.242

2. UDP glucose NAD plus 6 oxidoreductase, EC 1.1.1.22
   H2O + 2 NAD + UDP-glucose <-> 2 NADH + 3 H+ + UDPglucuronate  (cytosol_0)
   Genes: Parageobacillus_toebii_MAG_03__testmultiplegenomes.RAST.CDS.149

3. L-Arabitol:NADP+ 1-oxidoreductase, EC 1.1.1.21
   NADP + L-Lyxitol <-> NADPH + H+ + L-Arabinose  (cytosol_0)
   Genes: Parageobacillus_toebii_MAG_03__testmultiplegenomes.RAST.CDS.2042

Genes: Parageobacillus_toebii_MAG_03__testmultiplegenomes.RAST.CDS.149, Parageobacillus_toebii_MAG_03__testmultiplegenomes.RAST.CDS.242, Parageobacillus_toebii_MAG_03__testmultiplegenomes.RAST.CDS.2042

Subsystem: Pentose and glucuronate interconversions